One subsystem of 726.440 (emmamglass/PATHGENN), a genome-scale metabolic model of Haemophilus haemolyticus: 4 reactions and 4 genes.
The model file names no subsystems; reactions are grouped by the subsystem or pathway that their identifiers have in BiGG, VMH, KEGG or MetaCyc, so a group may be only a fragment of its pathway.
Gene identifiers with a prefix, such as dsf:UWK_01419, appear to be sequence matches in KEGG and can belong to other species.

reaction | equation | compartment | EC | gene rule | PMID
4-Carboxymuconolactone carboxy-lyase | 4-Carboxymuconolactone + H+ -> CO2 + 3-oxoadipate-enol-lactone | cytosol | 4.1.1.44 | dsf:UWK_01419 or hyf:DTO96_101387 | -
4-Hydroxy-4-Methyl-2-Oxoglutarate Pyruvate-Lyase (Pyruvate-Forming) | Parapyruvate <-> 2 Pyruvate | cytosol | 4.1.3.17 | nml:Namu_3330 | -
4-Carboxy-4-Hydroxy-2-Oxoadipate Oxaloacetate-Lyase (Pyruvate-Forming) | 4-Carboxy-4-hydroxy-2-oxoadipate <-> Pyruvate + Oxaloacetate | cytosol | 4.1.3.17 | nml:Namu_3330 | -
4-oxalocrotonate tautomerase | 2-Hydroxymuconate <-> 4-Oxalocrotonate | cytosol | 5.3.2.-, 5.3.2.6 | byi:BYI23_B008580 | -

Subsystem: Benzoate degradation